Ubiquinone and other terpenoid-quinone biosynthesis in Helicobacter pylori F16
Subsystem of AGORA2 Helicobacter pylori F16, a genome-scale metabolic model of Helicobacter pylori F16, version 2.01. It holds 19 reactions and 8 genes.
Reactions are grouped by the subsystem they have in other AGORA2 strains.

reaction | equation | compartment | EC | gene rule | PMID
AMMQT8r: S-adenosylmethione:2-demthylmenaquinone methyltransferase (menaquinone 8) | 2-Demethylmenaquinone 8 + S-Adenosyl-L-methionine <=> S-Adenosyl-L-homocysteine + proton + Menaquinone 8 | cytoplasm | - | 866344.4.1479.peg | -
CHDHR: Chorismate dehydratase | chorismate => 3-[(1-Carboxyvinyl)oxy]benzoate + Water | cytoplasm | - | 866344.4.617.peg | -
ADXFTSNT: Aminodeoxyfutalosine synthase | 3-[(1-Carboxyvinyl)oxy]benzoate + S-Adenosyl-L-methionine + Water => 6-Amino-6-deoxyfutalosine + Bicarbonate + L-methionine | cytoplasm | - | 866344.4.703.peg | -
ADXFTDA: Aminodeoxyfutalosine deaminase | 6-Amino-6-deoxyfutalosine + Water => Futalosinate + Ammonium | cytoplasm | - | 866344.4.109.peg | -
FTHD: Futalosine hydrolase | Futalosinate + Water => Dehypoxanthine futalosinate + Hypoxanthine | cytoplasm | - | 866344.4.109.peg | -
DXFTOR: Dehypoxanthine futalosine:S-adenosyl-L-methionine oxidoreductase (cyclizing) | S-Adenosyl-L-methionine + Dehypoxanthine futalosinate => Cyclic dehypoxanthine futalosine + 5-Deoxyadenosine + proton + L-methionine | cytoplasm | - | 866344.4.705.peg | -
DH6NPHS: 1,4-dihydroxy-6-naphthoate synthase (predicted reaction) | Cyclic dehypoxanthine futalosine => 1,4-dihydroxy-6-naphthoate + D-Glyceraldehyde | cytoplasm | - | 866344.4.176.peg | -
DH6NAOT4: 1,4-dihydroxy-6-naphthoate octaprenyltransferase (predicted reaction) | 1,4-dihydroxy-6-naphthoate + proton + all-trans-Octaprenyl diphosphate => 2-Demethylmenaquinol 8 + Carbon dioxide + Diphosphate | cytoplasm | - | 866344.4.42.peg or 866344.4.1066.peg | -
AMMQLT8: S-adenosylmethione:2-demthylmenaquinole methyltransferase (menaquinone 8) | 2-Demethylmenaquinol 8 + S-Adenosyl-L-methionine => S-Adenosyl-L-homocysteine + proton + Menaquinol 8 | cytoplasm | 2.1.1.163 | - | -
ADXFTNS: Aminodeoxyfutalosine nucleosidase | 6-Amino-6-deoxyfutalosine + Water => Adenine + Dehypoxanthine futalosinate + proton | cytoplasm | - | 866344.4.109.peg | -
CHRPL: Chorismate pyruvate lyase | chorismate => 4-hydroxybenzoate + Pyruvate | cytoplasm | 4.1.3.40 | - | -
HBZOPT: Hydroxybenzoate octaprenyltransferase | 4-hydroxybenzoate + all-trans-Octaprenyl diphosphate => 3-Octaprenyl-4-hydroxybenzoate + Diphosphate | cytoplasm | 2.5.1.39 | - | -
OPHBDC: Octaprenyl-hydroxybenzoate decarboxylase | 3-Octaprenyl-4-hydroxybenzoate + proton => 2-Octaprenylphenol + Carbon dioxide | cytoplasm | 4.1.1.- | - | -
OPHHX3: 2-Octaprenylphenol hydroxylase (anaerobic) | 2-Octaprenylphenol + 2 ATP + 3 Water + Nicotinamide adenine dinucleotide => 2-Octaprenyl-6-hydroxyphenol + 2 ADP + 3 proton + Nicotinamide adenine dinucleotide - reduced + 2 hydrogenphosphate | cytoplasm | - | - | -
OHPHM: 2-octaprenyl-6-hydroxyphenol methylase | 2-Octaprenyl-6-hydroxyphenol + S-Adenosyl-L-methionine => 2-Octaprenyl-6-methoxyphenol + S-Adenosyl-L-homocysteine + proton | cytoplasm | 2.1.1.222, 2.1.1.64 | - | -
OMPHHX3: 2-octaprenyl-6-methoxyphenol hydroxylase (anaerobic) | 2-Octaprenyl-6-methoxyphenol + 2 ATP + 3 Water + Nicotinamide adenine dinucleotide => 2-Octaprenyl-6-methoxy-1,4-benzoquinol + 2 ADP + 3 proton + Nicotinamide adenine dinucleotide - reduced + 2 hydrogenphosphate | cytoplasm | 1.14.13.- | - | -
OMBZLM: 2-Octaprenyl-6-methoxy-benzoquinol methylase | 2-Octaprenyl-6-methoxy-1,4-benzoquinol + S-Adenosyl-L-methionine => 2-Octaprenyl-3-methyl-6-methoxy- 1,4-benzoquinol + S-Adenosyl-L-homocysteine + proton | cytoplasm | 2.1.1.201 | - | -
OMMBLHX3: 2-Octaprenyl-3-methyl-6-methoxy-1,4-benzoquinol hydroxylase (anaerobic) | 2-Octaprenyl-3-methyl-6-methoxy- 1,4-benzoquinol + 2 ATP + 3 Water + Nicotinamide adenine dinucleotide => 2-Octaprenyl-3-methyl-5-hydroxy-6-methoxy-1,4-benzoquinol + 2 ADP + 3 proton + Nicotinamide adenine dinucleotide - reduced + 2 hydrogenphosphate | cytoplasm | 1.14.13.- | - | -
DMQMT: 3-Dimethylubiquinonol 3-methyltransferase | 2-Octaprenyl-3-methyl-5-hydroxy-6-methoxy-1,4-benzoquinol + S-Adenosyl-L-methionine => S-Adenosyl-L-homocysteine + proton + Ubiquinol-8 | cytoplasm | 2.1.1.64 | - | -